# Metabolic pathways - Drechmeria coniospora (part 2 of 9)
KEGG pathway dcon01100
Organism: Drechmeria coniospora (Eukaryotes > Fungi > Ascomycetes > Sordariomycetes)
Projected from a reference pathway through KEGG orthologs, so not all of it need apply to this organism.

Deoxyribonucleotide biosynthesis, ADP/GDP/CDP/UDP => dATP/dGTP/dCTP/dUTP (module M00053, complete in this genome)
1) ADP <=> dADP. dADP + Thioredoxin disulfide + H2O <=> Thioredoxin + ADP (R02017, EC 1.17.4.1). Catalysed by ribonucleoside-diphosphate reductase subunit M1: DCS_07181 (63719824); ribonucleoside-diphosphate reductase subunit M2: DCS_06525 (63719168).
2) dADP <=> dATP. ATP + dADP <=> ADP + dATP (R01137, EC 2.7.4.6). Catalysed by nucleoside-diphosphate kinase: DCS_02814 (63715457).
3) New starting compound: GDP <=> dGDP. dGDP + Thioredoxin disulfide + H2O <=> GDP + Thioredoxin (R02019, EC 1.17.4.1). Catalysed by ribonucleoside-diphosphate reductase subunit M1: DCS_07181; ribonucleoside-diphosphate reductase subunit M2: DCS_06525.
4) dGDP <=> dGTP. ATP + dGDP <=> ADP + dGTP (R01857, EC 2.7.4.6). Catalysed by nucleoside-diphosphate kinase: DCS_02814.
5) New starting compound: CDP <=> dCDP. dCDP + Thioredoxin disulfide + H2O <=> Thioredoxin + CDP (R02024, EC 1.17.4.1). Catalysed by ribonucleoside-diphosphate reductase subunit M1: DCS_07181; ribonucleoside-diphosphate reductase subunit M2: DCS_06525.
6) dCDP <=> dCTP. ATP + dCDP <=> ADP + dCTP (R02326, EC 2.7.4.6). Catalysed by nucleoside-diphosphate kinase: DCS_02814.
7) New starting compound: UDP <=> dUDP. dUDP + Thioredoxin disulfide + H2O <=> Thioredoxin + UDP (R02018, EC 1.17.4.1). Catalysed by ribonucleoside-diphosphate reductase subunit M1: DCS_07181; ribonucleoside-diphosphate reductase subunit M2: DCS_06525.
8) dUDP <=> dUTP. ATP + dUDP <=> ADP + dUTP (R02331, EC 2.7.4.6). Catalysed by nucleoside-diphosphate kinase: DCS_02814.

Gluconeogenesis, oxaloacetate => fructose-6P (module M00003, complete in this genome)
1) Oxaloacetate <=> Phosphoenolpyruvate. ATP + Oxaloacetate <=> ADP + Phosphoenolpyruvate + CO2 (R00341, EC 4.1.1.49). Catalysed by phosphoenolpyruvate carboxykinase (ATP): DCS_07133 (63719776).
2) Phosphoenolpyruvate <=> 2-Phospho-D-glycerate. 2-Phospho-D-glycerate <=> Phosphoenolpyruvate + H2O (R00658, EC 4.2.1.11). Catalysed by enolase 1/2/3: DCS_06464 (63719107), DCS_08295 (63720938).
3) 2-Phospho-D-glycerate <=> 3-Phospho-D-glycerate (R01518, EC 5.4.2.12). Catalysed by 2,3-bisphosphoglycerate-independent phosphoglycerate mutase: DCS_06816 (63719459).
4) 3-Phospho-D-glycerate <=> 3-Phospho-D-glyceroyl phosphate. ATP + 3-Phospho-D-glycerate <=> ADP + 3-Phospho-D-glyceroyl phosphate (R01512, EC 2.7.2.3). Catalysed by phosphoglycerate kinase: DCS_06386 (63719029).
5) 3-Phospho-D-glyceroyl phosphate <=> D-Glyceraldehyde 3-phosphate. D-Glyceraldehyde 3-phosphate + Orthophosphate + NAD+ <=> 3-Phospho-D-glyceroyl phosphate + NADH + H+ (R01061, EC 1.2.1.12). Catalysed by glyceraldehyde 3-phosphate dehydrogenase (phosphorylating): DCS_07722 (63720365).
6) D-Glyceraldehyde 3-phosphate <=> Glycerone phosphate (R01015, EC 5.3.1.1). Catalysed by triosephosphate isomerase (TIM): DCS_01277 (63713920).
7) Glycerone phosphate + D-Glyceraldehyde 3-phosphate <=> D-Fructose 1,6-bisphosphate. D-Fructose 1,6-bisphosphate <=> Glycerone phosphate + D-Glyceraldehyde 3-phosphate (R01068, EC 4.1.2.13). Catalysed by fructose-bisphosphate aldolase, class II: DCS_06473 (63719116).
8) D-Fructose 1,6-bisphosphate <=> D-Fructose 6-phosphate. D-Fructose 1,6-bisphosphate + H2O <=> D-Fructose 6-phosphate + Orthophosphate (R00762, EC 3.1.3.11). Catalysed by fructose-1,6-bisphosphatase I: DCS_07085 (63719728).

Heme biosynthesis, animals and fungi, glycine => heme (module M00868, complete in this genome)
1) Glycine <=> 5-Aminolevulinate. Succinyl-CoA + Glycine <=> 5-Aminolevulinate + CoA + CO2 (R00830, EC 2.3.1.37). Catalysed by 5-aminolevulinate synthase: DCS_01217 (63713860).
2) 5-Aminolevulinate <=> Porphobilinogen. 2 5-Aminolevulinate <=> Porphobilinogen + 2 H2O (R00036, EC 4.2.1.24). Catalysed by porphobilinogen synthase: DCS_01498 (63714141).
3) Porphobilinogen <=> Hydroxymethylbilane. 4 Porphobilinogen + H2O <=> Hydroxymethylbilane + 4 Ammonia (R00084, EC 2.5.1.61). Catalysed by hydroxymethylbilane synthase: DCS_02023 (63714666).
4) Hydroxymethylbilane <=> Uroporphyrinogen III. Hydroxymethylbilane <=> Uroporphyrinogen III + H2O (R03165, EC 4.2.1.75). Catalysed by uroporphyrinogen-III synthase: DCS_01846 (63714489).
5) Uroporphyrinogen III <=> Coproporphyrinogen III. Uroporphyrinogen III <=> Coproporphyrinogen III + 4 CO2 (R03197, EC 4.1.1.37). Catalysed by uroporphyrinogen decarboxylase: DCS_07891 (63720534).
6) Coproporphyrinogen III <=> Protoporphyrinogen IX. Coproporphyrinogen III + Oxygen <=> Protoporphyrinogen IX + 2 CO2 + 2 H2O (R03220, EC 1.3.3.3). Catalysed by coproporphyrinogen III oxidase: DCS_07857 (63720500).
7) Protoporphyrinogen IX <=> Protoporphyrin. Protoporphyrinogen IX + 3 Oxygen <=> Protoporphyrin + 3 Hydrogen peroxide (R03222, EC 1.3.3.4). Catalysed by protoporphyrinogen/coproporphyrinogen III oxidase: DCS_07968 (63720611).
8) Protoporphyrin <=> Heme. Protoporphyrin + Fe2+ <=> Heme + 2 H+ (R00310, EC 4.98.1.1). Catalysed by protoporphyrin/coproporphyrin ferrochelatase: DCS_00742 (63713385).

Shikimate pathway, phosphoenolpyruvate + erythrose-4P => chorismate (module M00022, complete in this genome)
1) Phosphoenolpyruvate + D-Erythrose 4-phosphate <=> 2-Dehydro-3-deoxy-D-arabino-heptonate 7-phosphate. Phosphoenolpyruvate + D-Erythrose 4-phosphate + H2O <=> 2-Dehydro-3-deoxy-D-arabino-heptonate 7-phosphate + Orthophosphate (R01826, EC 2.5.1.54). Catalysed by 3-deoxy-7-phosphoheptulonate synthase: DCS_01379 (63714022), DCS_04739 (63717382), DCS_06517 (63719160).
2) 2-Dehydro-3-deoxy-D-arabino-heptonate 7-phosphate <=> 3-Dehydroquinate. 2-Dehydro-3-deoxy-D-arabino-heptonate 7-phosphate <=> 3-Dehydroquinate + Orthophosphate (R03083, EC 4.2.3.4). Catalysed by pentafunctional AROM polypeptide: DCS_03717 (63716360).
3) 3-Dehydroquinate <=> 3-Dehydroshikimate. 3-Dehydroquinate <=> 3-Dehydroshikimate + H2O (R03084, EC 4.2.1.10). Catalysed by pentafunctional AROM polypeptide: DCS_03717.
4) 3-Dehydroshikimate <=> Shikimate. Shikimate + NADP+ <=> 3-Dehydroshikimate + NADPH + H+ (R02413, EC 1.1.1.25). Catalysed by pentafunctional AROM polypeptide: DCS_03717.
5) Shikimate <=> Shikimate 3-phosphate. ATP + Shikimate <=> ADP + Shikimate 3-phosphate (R02412, EC 2.7.1.71). Catalysed by pentafunctional AROM polypeptide: DCS_03717.
6) Shikimate 3-phosphate <=> 5-O-(1-Carboxyvinyl)-3-phosphoshikimate. Phosphoenolpyruvate + Shikimate 3-phosphate <=> Orthophosphate + 5-O-(1-Carboxyvinyl)-3-phosphoshikimate (R03460, EC 2.5.1.19). Catalysed by pentafunctional AROM polypeptide: DCS_03717.
7) 5-O-(1-Carboxyvinyl)-3-phosphoshikimate <=> Chorismate. 5-O-(1-Carboxyvinyl)-3-phosphoshikimate <=> Chorismate + Orthophosphate (R01714, EC 4.2.3.5). Catalysed by chorismate synthase: DCS_08204 (63720847).

Ubiquinone biosynthesis, eukaryotes, 4-hydroxybenzoate + polyprenyl-PP => ubiquinone (module M00128, complete in this genome)
1) 4-Hydroxybenzoate + all-trans-Polyprenyl diphosphate <=> 4-Hydroxy-3-polyprenylbenzoate. all-trans-Polyprenyl diphosphate + 4-Hydroxybenzoate <=> 4-Hydroxy-3-polyprenylbenzoate + Diphosphate (R05000, EC 2.5.1.39). Catalysed by 4-hydroxybenzoate polyprenyltransferase: DCS_07869 (63720512).
2) 4-Hydroxy-3-polyprenylbenzoate <=> 3,4-Dihydroxy-5-polyprenylbenzoate. 4-Hydroxy-3-polyprenylbenzoate + 2 Reduced [2Fe-2S] ferredoxin + Oxygen + 2 H+ <=> 3,4-Dihydroxy-5-polyprenylbenzoate + 2 Oxidized [2Fe-2S] ferredoxin + H2O (R08770, EC 1.14.15.45). Catalysed by 4-hydroxy-3-polyprenylbenzoate 5-hydroxylase / 2-methoxy-6-polyprenylphenol 4-hydroxylase: DCS_03876 (63716519).
3) 3,4-Dihydroxy-5-polyprenylbenzoate <=> 3-Methoxy-4-hydroxy-5-polyprenylbenzoate. 3,4-Dihydroxy-5-polyprenylbenzoate + S-Adenosyl-L-methionine <=> 3-Methoxy-4-hydroxy-5-polyprenylbenzoate + S-Adenosyl-L-homocysteine (R08771, EC 2.1.1.114). Catalysed by polyprenyldihydroxybenzoate methyltransferase / 3-demethylubiquinol 3-O-methyltransferase: DCS_07092 (63719735).
4) 3-Methoxy-4-hydroxy-5-polyprenylbenzoate <=> 2-Polyprenyl-6-methoxyphenol. 3-Methoxy-4-hydroxy-5-polyprenylbenzoate <=> 2-Polyprenyl-6-methoxyphenol + CO2 (R08772, EC 4.1.1.130). Catalysed by 4-hydroxy-3-methoxy-5-polyprenylbenzoate decarboxylase: DCS_00961 (63713604).
5) 2-Polyprenyl-6-methoxyphenol <=> 2-Methoxy-6-all-trans-polyprenyl-1,4-benzoquinol. 2-Polyprenyl-6-methoxyphenol + 2 Reduced [2Fe-2S] ferredoxin + Oxygen + 2 H+ <=> 2-Methoxy-6-all-trans-polyprenyl-1,4-benzoquinol + 2 Oxidized [2Fe-2S] ferredoxin + H2O (R13426, EC 1.14.15.46). Catalysed by 4-hydroxy-3-polyprenylbenzoate 5-hydroxylase / 2-methoxy-6-polyprenylphenol 4-hydroxylase: DCS_03876.
6) 2-Methoxy-6-all-trans-polyprenyl-1,4-benzoquinol <=> 5-Methoxy-2-methyl-3-(all-trans-polyprenyl)benzene-1,4-diol. S-Adenosyl-L-methionine + 2-Methoxy-6-all-trans-polyprenyl-1,4-benzoquinol <=> S-Adenosyl-L-homocysteine + 5-Methoxy-2-methyl-3-(all-trans-polyprenyl)benzene-1,4-diol (R09737, EC 2.1.1.201). Catalysed by 2-methoxy-6-polyprenyl-1,4-benzoquinol methylase: DCS_02176 (63714819).
7) 5-Methoxy-2-methyl-3-(all-trans-polyprenyl)benzene-1,4-diol => 2-Polyprenyl-3-methyl-6-methoxy-1,4-benzoquinone. Reaction R13456. No gene is listed for this step.
8) 2-Polyprenyl-3-methyl-6-methoxy-1,4-benzoquinone <=> 2-Polyprenyl-3-methyl-5-hydroxy-6-methoxy-1,4-benzoquinone. 2-Polyprenyl-3-methyl-6-methoxy-1,4-benzoquinone + NADH + Oxygen <=> 2-Polyprenyl-3-methyl-5-hydroxy-6-methoxy-1,4-benzoquinone + NAD+ + H2O (R13408, EC 1.14.13.253). Catalysed by 3-demethoxyubiquinone 3-hydroxylase (NADH): DCS_05364 (63718007).
9) 2-Polyprenyl-3-methyl-5-hydroxy-6-methoxy-1,4-benzoquinone <=> Ubiquinone. 2-Polyprenyl-3-methyl-5-hydroxy-6-methoxy-1,4-benzoquinone + S-Adenosyl-L-methionine <=> Ubiquinone + S-Adenosyl-L-homocysteine (R08781, EC 2.1.1.64). Catalysed by polyprenyldihydroxybenzoate methyltransferase / 3-demethylubiquinol 3-O-methyltransferase: DCS_07092.

Tryptophan biosynthesis, chorismate => tryptophan (module M00023, complete in this genome)
1) Chorismate <=> Anthranilate. Chorismate + Ammonia <=> Anthranilate + Pyruvate + H2O (R00985, EC 4.1.3.27). Catalysed by anthranilate synthase component I: DCS_07691 (63720334); anthranilate synthase / indole-3-glycerol phosphate synthase / phosphoribosylanthranilate isomerase: DCS_02558 (63715201). Alternatively: Chorismate + L-Glutamine <=> Anthranilate + Pyruvate + L-Glutamate (R00986, EC 4.1.3.27). Catalysed by anthranilate synthase component I: DCS_07691; anthranilate synthase / indole-3-glycerol phosphate synthase / phosphoribosylanthranilate isomerase: DCS_02558.
2) Anthranilate <=> N-(5-Phospho-D-ribosyl)anthranilate. N-(5-Phospho-D-ribosyl)anthranilate + Diphosphate <=> Anthranilate + 5-Phospho-alpha-D-ribose 1-diphosphate (R01073, EC 2.4.2.18). Catalysed by anthranilate phosphoribosyltransferase: DCS_05605 (63718248).
3) N-(5-Phospho-D-ribosyl)anthranilate <=> 1-(2-Carboxyphenylamino)-1-deoxy-D-ribulose 5-phosphate (R03509, EC 5.3.1.24). Catalysed by anthranilate synthase / indole-3-glycerol phosphate synthase / phosphoribosylanthranilate isomerase: DCS_02558.
4) 1-(2-Carboxyphenylamino)-1-deoxy-D-ribulose 5-phosphate <=> Indoleglycerol phosphate. 1-(2-Carboxyphenylamino)-1-deoxy-D-ribulose 5-phosphate <=> Indoleglycerol phosphate + CO2 + H2O (R03508, EC 4.1.1.48). Catalysed by anthranilate synthase / indole-3-glycerol phosphate synthase / phosphoribosylanthranilate isomerase: DCS_02558.
5) Indoleglycerol phosphate <=> L-Tryptophan. L-Serine + Indoleglycerol phosphate <=> L-Tryptophan + D-Glyceraldehyde 3-phosphate + H2O (R02722, EC 4.2.1.20). Catalysed by tryptophan synthase: DCS_07854 (63720497).

Glyoxylate cycle (module M00012, complete in this genome)
1) Acetyl-CoA + Oxaloacetate <=> Citrate. Reaction R00351 (DCS_02855, DCS_05019), as in step 1 of module M00009.
2) Citrate <=> cis-Aconitate. Reaction R01325 (DCS_03690), as in step 2 of module M00009.
3) cis-Aconitate <=> Isocitrate. Reaction R01900 (DCS_03690), as in step 2 of module M00009.
4) Isocitrate <=> Glyoxylate. Isocitrate <=> Succinate + Glyoxylate (R00479, EC 4.1.3.1). Catalysed by isocitrate/methylisocitrate lyase: DCS_01833 (63714476), DCS_05018 (63717661).
5) Acetyl-CoA + Glyoxylate <=> (S)-Malate. (S)-Malate + CoA <=> Acetyl-CoA + H2O + Glyoxylate (R00472, EC 2.3.3.9). Catalysed by malate synthase: DCS_01044 (63713687).
6) (S)-Malate <=> Oxaloacetate. Reaction R00342 (DCS_03030, DCS_05394), as in step 10 of module M00009.

Pyrimidine deoxyribonucleotide biosynthesis, UDP => dTTP (module M00938, complete in this genome)
1) UDP <=> dUDP. Reaction R02018 (DCS_07181, DCS_06525), as in step 7 of module M00053.
2) dUDP <=> dUTP. Reaction R02331 (DCS_02814), as in step 8 of module M00053.
3) dUTP <=> dUMP. dUTP + H2O <=> dUMP + Diphosphate (R02100, EC 3.6.1.23). Catalysed by dUTP diphosphatase: DCS_07534 (63720177).
4) dUMP <=> dTMP. dUMP + 5,10-Methylenetetrahydrofolate <=> Dihydrofolate + dTMP (R02101, EC 2.1.1.45). Catalysed by thymidylate synthase: DCS_02526 (63715169).
5) dTMP <=> dTDP. ATP + dTMP <=> ADP + dTDP (R02094, EC 2.7.4.9). Catalysed by dTMP kinase: DCS_01990 (63714633).
6) dTDP <=> dTTP. ATP + dTDP <=> ADP + dTTP (R02093, EC 2.7.4.6). Catalysed by nucleoside-diphosphate kinase: DCS_02814.

Thiamine biosynthesis, pyridoxal-5P => TMP/thiamine/TPP (module M00898, complete in this genome)
1) Glycine + NAD+ <=> ADP-5-ethyl-4-methylthiazole-2-carboxylate. NAD+ + Glycine + [Protein]-L-cysteine <=> ADP-5-ethyl-4-methylthiazole-2-carboxylate + Nicotinamide + [Protein]-dehydroalanine + 3 H2O (R10685, EC 2.4.2.60). Catalysed by cysteine-dependent adenosine diphosphate thiazole synthase: DCS_02142 (63714785).
2) ADP-5-ethyl-4-methylthiazole-2-carboxylate <=> 2-(2-Carboxy-4-methylthiazol-5-yl)ethyl phosphate. Reaction R10711. No gene is listed for this step.
3) New starting compound: Pyridoxal phosphate <=> 4-Amino-2-methyl-5-(phosphooxymethyl)pyrimidine. Pyridoxal phosphate + L-Histidine <=> 4-Amino-2-methyl-5-(phosphooxymethyl)pyrimidine (R10686). Catalysed by pyrimidine precursor biosynthesis enzyme: DCS_03562 (63716205).
4) 4-Amino-2-methyl-5-(phosphooxymethyl)pyrimidine <=> 4-Amino-5-hydroxymethyl-2-methylpyrimidine diphosphate. ATP + 4-Amino-2-methyl-5-(phosphooxymethyl)pyrimidine <=> ADP + 4-Amino-5-hydroxymethyl-2-methylpyrimidine diphosphate (R04509, EC 2.7.4.7). Catalysed by hydroxymethylpyrimidine/phosphomethylpyrimidine kinase / thiaminase: DCS_03660 (63716303).
5) 4-Amino-5-hydroxymethyl-2-methylpyrimidine diphosphate + 2-(2-Carboxy-4-methylthiazol-5-yl)ethyl phosphate <=> Thiamin monophosphate. 4-Amino-5-hydroxymethyl-2-methylpyrimidine diphosphate + 2-(2-Carboxy-4-methylthiazol-5-yl)ethyl phosphate <=> Thiamin monophosphate + Diphosphate + CO2 (R10712, EC 2.5.1.3). Catalysed by thiamine-phosphate diphosphorylase / hydroxyethylthiazole kinase: DCS_01219 (63713862).
6) Thiamin monophosphate <=> Thiamine. Thiamin monophosphate + H2O <=> Thiamine + Orthophosphate (R02135, EC 3.1.3.1, 3.1.3.100, 3.1.3.2). Catalysed by alkaline phosphatase: DCS_03737 (63716380); acid phosphatase: DCS_07809 (63720452); low molecular weight phosphotyrosine protein phosphatase: DCS_01659 (63714302); thiamine phosphate phosphatase / amino-HMP aminohydrolase: DCS_07478 (63720121).
7) Thiamine <=> Thiamin diphosphate. ATP + Thiamine <=> AMP + Thiamin diphosphate (R00619, EC 2.7.6.2). Catalysed by thiamine pyrophosphokinase: DCS_06203 (63718846).

Guanine ribonucleotide biosynthesis, IMP => GDP,GTP (module M00050, complete in this genome)
1) IMP <=> Xanthosine 5'-phosphate. IMP + NAD+ + H2O <=> Xanthosine 5'-phosphate + NADH + H+ (R01130, EC 1.1.1.205). Catalysed by IMP dehydrogenase: DCS_06497 (63719140).
2) Xanthosine 5'-phosphate <=> GMP. ATP + Xanthosine 5'-phosphate + Ammonia <=> AMP + Diphosphate + GMP (R01230, EC 6.3.5.2). Catalysed by GMP synthase (glutamine-hydrolysing): DCS_05882 (63718525). Alternatively: ATP + Xanthosine 5'-phosphate + L-Glutamine + H2O <=> AMP + Diphosphate + GMP + L-Glutamate (R01231, EC 6.3.5.2). Catalysed by GMP synthase (glutamine-hydrolysing): DCS_05882.
3) GMP <=> GDP. ATP + GMP <=> ADP + GDP (R00332, EC 2.7.4.8). Catalysed by guanylate kinase: DCS_07262 (63719905).
4) GDP <=> GTP. ATP + GDP <=> ADP + GTP (R00330, EC 2.7.4.6). Catalysed by nucleoside-diphosphate kinase: DCS_02814.

Pyrimidine ribonucleotide biosynthesis, UMP => UDP/UTP,CDP/CTP (module M00052, complete in this genome)
1) UMP <=> UDP. ATP + UMP <=> ADP + UDP (R00158, EC 2.7.4.14). Catalysed by UMP-CMP kinase: DCS_05210 (63717853).
2) UDP <=> UTP. ATP + UDP <=> ADP + UTP (R00156, EC 2.7.4.6). Catalysed by nucleoside-diphosphate kinase: DCS_02814.
3) UTP <=> CTP. ATP + UTP + Ammonia <=> ADP + Orthophosphate + CTP (R00571, EC 6.3.4.2). Catalysed by CTP synthase: DCS_06202 (63718845). Alternatively: ATP + UTP + L-Glutamine + H2O <=> ADP + Orthophosphate + CTP + L-Glutamate (R00573, EC 6.3.4.2). Catalysed by CTP synthase: DCS_06202.
4) CTP <=> CDP. ATP + CDP <=> ADP + CTP (R00570, EC 2.7.4.6). Catalysed by nucleoside-diphosphate kinase: DCS_02814.

C1-unit interconversion, eukaryotes (module M00141, complete in this genome)
1) Tetrahydrofolate <=> 5,10-Methylenetetrahydrofolate. 5,10-Methylenetetrahydrofolate + Glycine + H2O <=> Tetrahydrofolate + L-Serine (R00945, EC 2.1.2.1). Catalysed by glycine hydroxymethyltransferase: DCS_02999 (63715642), DCS_05055 (63717698).
2) 5,10-Methylenetetrahydrofolate <=> 5,10-Methenyltetrahydrofolate. 5,10-Methylenetetrahydrofolate + NADP+ <=> 5,10-Methenyltetrahydrofolate + NADPH (R01220, EC 1.5.1.5). Catalysed by methylenetetrahydrofolate dehydrogenase (NADP+) / methenyltetrahydrofolate cyclohydrolase / formyltetrahydrofolate synthetase: DCS_01813 (63714456). Alternatively: 5,10-Methylenetetrahydrofolate + NAD+ <=> 5,10-Methenyltetrahydrofolate + NADH (R01218, EC 1.5.1.15). Catalysed by methylenetetrahydrofolate dehydrogenase (NAD+): DCS_01810 (63714453).
3) 5,10-Methenyltetrahydrofolate <=> 10-Formyltetrahydrofolate. 5,10-Methenyltetrahydrofolate + H2O <=> 10-Formyltetrahydrofolate + H+ (R01655, EC 3.5.4.9). Catalysed by methylenetetrahydrofolate dehydrogenase (NADP+) / methenyltetrahydrofolate cyclohydrolase / formyltetrahydrofolate synthetase: DCS_01813.
4) 10-Formyltetrahydrofolate <=> Tetrahydrofolate. Tetrahydrofolate + Formate + ATP <=> ADP + Orthophosphate + 10-Formyltetrahydrofolate (R00943, EC 6.3.4.3). Catalysed by methylenetetrahydrofolate dehydrogenase (NADP+) / methenyltetrahydrofolate cyclohydrolase / formyltetrahydrofolate synthetase: DCS_01813.

Tyrosine degradation, tyrosine => homogentisate (module M00044, complete in this genome)
1) L-Tyrosine <=> 3-(4-Hydroxyphenyl)pyruvate. L-Tyrosine + 2-Oxoglutarate <=> 3-(4-Hydroxyphenyl)pyruvate + L-Glutamate (R00734, EC 2.6.1.1, 2.6.1.5, 2.6.1.57, 2.6.1.9). Catalysed by histidinol-phosphate aminotransferase: DCS_00624; aromatic amino acid aminotransferase I / 2-aminoadipate transaminase: DCS_07965; aspartate aminotransferase, cytoplasmic: DCS_00459 (63713102), DCS_02450 (63715093); aspartate aminotransferase, mitochondrial: DCS_07851 (63720494).
2) 3-(4-Hydroxyphenyl)pyruvate <=> Homogentisate. 3-(4-Hydroxyphenyl)pyruvate + Oxygen <=> Homogentisate + CO2 (R02521, EC 1.13.11.27). Catalysed by 4-hydroxyphenylpyruvate dioxygenase: DCS_07228 (63719871).
3) Homogentisate <=> 4-Maleylacetoacetate. Homogentisate + Oxygen <=> 4-Maleylacetoacetate (R02519, EC 1.13.11.5). Catalysed by homogentisate 1,2-dioxygenase: DCS_04884 (63717527), DCS_07753 (63720396).
4) 4-Maleylacetoacetate <=> 4-Fumarylacetoacetate (R03181, EC 5.2.1.2). Catalysed by maleylacetoacetate isomerase: DCS_06212 (63718855), DCS_07756 (63720399).
5) 4-Fumarylacetoacetate <=> Acetoacetate + Fumarate. Acetoacetate + Fumarate <=> 4-Fumarylacetoacetate + H2O (R01364, EC 3.7.1.2). Catalysed by fumarylacetoacetase: DCS_06213 (63718856).

Pentose phosphate pathway, non-oxidative phase, fructose-6P => ribose-5P (module M00007, complete in this genome)
1) D-Fructose 6-phosphate + D-Glyceraldehyde 3-phosphate <=> D-Erythrose 4-phosphate + D-Xylulose 5-phosphate (R01067, EC 2.2.1.1). Catalysed by transketolase: DCS_05372 (63718015).
2) D-Erythrose 4-phosphate + D-Fructose 6-phosphate <=> Sedoheptulose 7-phosphate + D-Glyceraldehyde 3-phosphate. Sedoheptulose 7-phosphate + D-Glyceraldehyde 3-phosphate <=> D-Erythrose 4-phosphate + D-Fructose 6-phosphate (R08575, EC 2.2.1.2). Catalysed by transaldolase: DCS_04888 (63717531).
3) Sedoheptulose 7-phosphate + D-Glyceraldehyde 3-phosphate <=> D-Ribose 5-phosphate + D-Xylulose 5-phosphate (R01641, EC 2.2.1.1). Catalysed by transketolase: DCS_05372.
4) D-Xylulose 5-phosphate <=> D-Ribulose 5-phosphate. D-Ribulose 5-phosphate <=> D-Xylulose 5-phosphate (R01529, EC 5.1.3.1). Catalysed by ribulose-phosphate 3-epimerase: DCS_05597 (63718240).
5) D-Ribulose 5-phosphate <=> D-Ribose 5-phosphate. D-Ribose 5-phosphate <=> D-Ribulose 5-phosphate (R01056, EC 5.3.1.6). Catalysed by ribose 5-phosphate isomerase A: DCS_07835 (63720478).

Biotin biosynthesis, pimeloyl-ACP/CoA => biotin (module M00123, complete in this genome)
1) Pimeloyl-[acyl-carrier protein] <=> 8-Amino-7-oxononanoate. Pimeloyl-[acyl-carrier protein] + L-Alanine <=> 8-Amino-7-oxononanoate + Acyl-carrier protein + CO2 (R10124, EC 2.3.1.47). Catalysed by 8-amino-7-oxononanoate synthase: DCS_05536 (63718179).
2) New starting compound: Pimeloyl-CoA <=> 8-Amino-7-oxononanoate. Pimeloyl-CoA + L-Alanine <=> 8-Amino-7-oxononanoate + CoA + CO2 (R03210, EC 2.3.1.47). Catalysed by 8-amino-7-oxononanoate synthase: DCS_05536.
3) 8-Amino-7-oxononanoate <=> 7,8-Diaminononanoate. S-Adenosyl-L-methionine + 8-Amino-7-oxononanoate <=> S-Adenosyl-4-methylthio-2-oxobutanoate + 7,8-Diaminononanoate (R03231, EC 2.6.1.62). Catalysed by bifunctional dethiobiotin synthetase / spermidine---8-amino-7-oxononanoate transaminase: DCS_05537 (63718180).
4) 7,8-Diaminononanoate <=> Dethiobiotin. ATP + 7,8-Diaminononanoate + CO2 <=> ADP + Orthophosphate + Dethiobiotin (R03182, EC 6.3.3.3). Catalysed by bifunctional dethiobiotin synthetase / spermidine---8-amino-7-oxononanoate transaminase: DCS_05537.
5) Dethiobiotin <=> Biotin. Dethiobiotin + Sulfur donor + 2 S-Adenosyl-L-methionine + 2 e- + 2 H+ <=> Biotin + 2 L-Methionine + 2 5'-Deoxyadenosine (R01078, EC 2.8.1.6). Catalysed by biotin synthase: DCS_05535 (63718178).

Sphingosine biosynthesis (module M00099, complete in this genome)
1) Palmitoyl-CoA <=> 3-Dehydrosphinganine. Palmitoyl-CoA + L-Serine <=> 3-Dehydrosphinganine + CoA + CO2 (R01281, EC 2.3.1.50). Catalysed by serine palmitoyltransferase: DCS_03636 (63716279), DCS_03688 (63716331).
2) 3-Dehydrosphinganine <=> Sphinganine. Sphinganine + NADP+ <=> 3-Dehydrosphinganine + NADPH + H+ (R02978, EC 1.1.1.102). Catalysed by 3-dehydrosphinganine reductase: DCS_01271 (63713914).
3) Sphinganine <=> Dihydroceramide. Acyl-CoA + Sphinganine <=> CoA + Dihydroceramide (R06517, EC 2.3.1.297). Catalysed by very-long-chain ceramide synthase: DCS_00028 (63712671), DCS_02570 (63715213).
4) Dihydroceramide <=> N-Acylsphingosine. Dihydroceramide + 2 Ferrocytochrome b5 + Oxygen + 2 H+ <=> N-Acylsphingosine + 2 Ferricytochrome b5 + 2 H2O (R06519, EC 1.14.19.17). Catalysed by sphingolipid 4-desaturase/C4-monooxygenase: DCS_01738 (63714381).
5) N-Acylsphingosine <=> Sphingosine. N-Acylsphingosine + H2O <=> Fatty acid + Sphingosine (R01494, EC 3.5.1.23). Catalysed by neutral ceramidase: DCS_01524 (63714167), DCS_06901 (63719544).

Galacturonate degradation, fungi, galacturonate => glycerol (module M00630, complete in this genome)
1) D-Galacturonate <=> L-Galactonate. L-Galactonate + NADP+ <=> D-Galacturonate + NADPH + H+ (R07676, EC 1.1.1.-). Catalysed by D-galacturonate reductase: DCS_02749 (63715392). Alternatively: L-Galactonate + NAD+ <=> D-Galacturonate + NADH + H+ (R10565, EC 1.1.1.-). Catalysed by D-galacturonate reductase: DCS_02749.
2) L-Galactonate <=> 2-Dehydro-3-deoxy-L-galactonate. L-Galactonate <=> 2-Dehydro-3-deoxy-L-galactonate + H2O (R10532, EC 4.2.1.146). Catalysed by L-galactonate dehydratase: DCS_01771 (63714414).
3) 2-Dehydro-3-deoxy-L-galactonate <=> L-Glyceraldehyde. 2-Dehydro-3-deoxy-L-galactonate <=> Pyruvate + L-Glyceraldehyde (R10550, EC 4.1.2.54). Catalysed by L-threo-3-deoxy-hexylosonate aldolase: DCS_02748 (63715391).
4) L-Glyceraldehyde <=> Glycerol. L-Glyceraldehyde + NADPH + H+ <=> Glycerol + NADP+ (R10563, EC 1.1.1.372). Catalysed by L-glyceraldehyde reductase: DCS_03610 (63716253).

N-glycan precursor trimming (module M00073, complete in this genome)
1) (Glc)3 (GlcNAc)2 (Man)9 (Asn)1 <=> (Glc)2 (GlcNAc)2 (Man)9 (Asn)1. H2O + G00009 <=> beta-D-Glucose + G00171 (R05979, EC 3.2.1.106). Catalysed by mannosyl-oligosaccharide glucosidase: DCS_02776 (63715419).
2) (Glc)2 (GlcNAc)2 (Man)9 (Asn)1 <=> (Glc)1 (GlcNAc)2 (Man)9 (Asn)1. H2O + G00171 <=> D-Glucose + G00010 (R05980, EC 3.2.1.207). Catalysed by mannosyl-oligosaccharide alpha-1,3-glucosidase: DCS_02798 (63715441).
3) (Glc)1 (GlcNAc)2 (Man)9 (Asn)1 <=> (GlcNAc)2 (Man)9 (Asn)1. H2O + G00010 <=> D-Glucose + G00011 (R05981, EC 3.2.1.207). Catalysed by mannosyl-oligosaccharide alpha-1,3-glucosidase: DCS_02798.
4) (GlcNAc)2 (Man)9 (Asn)1 <=> (GlcNAc)2 (Man)8 (Asn)1. H2O + G00011 <=> D-Mannose + G10694 (R06722, EC 3.2.1.209). Catalysed by endoplasmic reticulum Man9GlcNAc2 1,2-alpha-mannosidase: DCS_05619 (63718262).
5) (GlcNAc)2 (Man)8 (Asn)1 <=> (GlcNAc)2 (Man)5 (Asn)1. G10694 + 3 H2O <=> G00012 + 3 D-Mannose (R12479, EC 3.2.1.113). Catalysed by mannosyl-oligosaccharide alpha-1,2-mannosidase: DCS_03975 (63716618), DCS_05347 (63717990), DCS_06376 (63719019), DCS_06703 (63719346), DCS_06838 (63719481).

GABA (gamma-Aminobutyrate) shunt (module M00027, complete in this genome)
1) L-Glutamate <=> 4-Aminobutanoate. L-Glutamate <=> 4-Aminobutanoate + CO2 (R00261, EC 4.1.1.15). Catalysed by glutamate decarboxylase: DCS_05101 (63717744), DCS_06765 (63719408), DCS_08102 (63720745).
2) 4-Aminobutanoate <=> Succinate semialdehyde. 4-Aminobutanoate + 2-Oxoglutarate <=> Succinate semialdehyde + L-Glutamate (R01648, EC 2.6.1.19). Catalysed by 4-aminobutyrate aminotransferase / (S)-3-amino-2-methylpropionate transaminase: DCS_02584 (63715227).
3) Succinate semialdehyde <=> Succinate. Succinate semialdehyde + NAD+ + H2O <=> Succinate + NADH + H+ (R00713, EC 1.2.1.16). Catalysed by succinate-semialdehyde dehydrogenase / glutarate-semialdehyde dehydrogenase: DCS_06661 (63719304). Alternatively: Succinate semialdehyde + NADP+ + H2O <=> Succinate + NADPH + H+ (R00714, EC 1.2.1.16, 1.2.1.79). Catalysed by succinate-semialdehyde dehydrogenase / glutarate-semialdehyde dehydrogenase: DCS_06661.

Methionine degradation (module M00035, complete in this genome)
1) L-Methionine <=> S-Adenosyl-L-methionine. Orthophosphate + Diphosphate + S-Adenosyl-L-methionine <=> ATP + L-Methionine + H2O (R00177, EC 2.5.1.6). Catalysed by S-adenosylmethionine synthetase: DCS_01101 (63713744).
2) S-Adenosyl-L-methionine <=> S-Adenosyl-L-homocysteine. S-Adenosyl-L-methionine + DNA cytosine <=> S-Adenosyl-L-homocysteine + 5-Methylcytosine in DNA (R04858, EC 2.1.1.37). Catalysed by DNA (cytosine-5)-methyltransferase 1: DCS_01041 (63713684), DCS_01931 (63714574).
3) S-Adenosyl-L-homocysteine <=> L-Homocysteine. S-Adenosyl-L-homocysteine + H2O <=> Adenosine + L-Homocysteine (R00192, EC 3.13.2.1). Catalysed by adenosylhomocysteinase: DCS_03935 (63716578).
4) L-Serine + L-Homocysteine <=> L-Cystathionine. L-Serine + L-Homocysteine <=> L-Cystathionine + H2O (R01290, EC 4.2.1.22). Catalysed by cystathionine beta-synthase: DCS_03430 (63716073).

Adenine ribonucleotide biosynthesis, IMP => ADP,ATP (module M00049, complete in this genome)
1) IMP <=> N6-(1,2-Dicarboxyethyl)-AMP. GTP + IMP + L-Aspartate <=> GDP + Orthophosphate + N6-(1,2-Dicarboxyethyl)-AMP (R01135, EC 6.3.4.4). Catalysed by adenylosuccinate synthase: DCS_00247 (63712890).
2) N6-(1,2-Dicarboxyethyl)-AMP <=> AMP. N6-(1,2-Dicarboxyethyl)-AMP <=> Fumarate + AMP (R01083, EC 4.3.2.2). Catalysed by adenylosuccinate lyase: DCS_06843.
3) AMP => ADP. ATP + AMP <=> 2 ADP (R00127, EC 2.7.4.3). Catalysed by adenylate kinase: DCS_06503 (63719146); adenylate kinase: DCS_05546 (63718189). Alternatively: Nucleoside triphosphate + AMP <=> NDP + ADP (R00333, EC 2.7.4.10). Catalysed by nucleoside-triphosphate--adenylate kinase: DCS_04313 (63716956).
4) ADP <=> ATP. ATP + NDP <=> ADP + Nucleoside triphosphate (R00331, EC 2.7.4.6). Catalysed by nucleoside-diphosphate kinase: DCS_02814.

Assimilatory sulfate reduction, sulfate => H2S (module M00176, complete in this genome)
1) Sulfate <=> Adenylyl sulfate. ATP + Sulfate <=> Diphosphate + Adenylyl sulfate (R00529, EC 2.7.7.4). Catalysed by sulfate adenylyltransferase: DCS_00953 (63713596).
2) Adenylyl sulfate <=> 3'-Phosphoadenylyl sulfate. ATP + Adenylyl sulfate <=> ADP + 3'-Phosphoadenylyl sulfate (R00509, EC 2.7.1.25). Catalysed by adenylylsulfate kinase: DCS_07927 (63720570).
3) 3'-Phosphoadenylyl sulfate <=> Sulfite. Thioredoxin + 3'-Phosphoadenylyl sulfate <=> Thioredoxin disulfide + Sulfite + Adenosine 3',5'-bisphosphate (R02021, EC 1.8.4.8). Catalysed by phosphoadenosine phosphosulfate reductase: DCS_02057 (63714700).
4) Sulfite <=> Hydrogen sulfide. Hydrogen sulfide + 3 NADP+ + 3 H2O <=> Sulfite + 3 NADPH + 3 H+ (R00858, EC 1.8.1.2). Catalysed by sulfite reductase (NADPH) flavoprotein alpha-component: DCS_07101 (63719744); sulfite reductase (NADPH) hemoprotein beta-component: DCS_03121 (63715764).

Glycine cleavage system (module M00621, complete in this genome)
1) Glycine + Lipoylprotein <=> [Protein]-S8-aminomethyldihydrolipoyllysine + CO2 (R03425, EC 1.4.4.2). Catalysed by glycine cleavage system P protein (glycine dehydrogenase): DCS_02097 (63714740).
2) [Protein]-S8-aminomethyldihydrolipoyllysine + Tetrahydrofolate <=> Dihydrolipoylprotein + 5,10-Methylenetetrahydrofolate + Ammonia (R04125, EC 2.1.2.10). Catalysed by glycine cleavage system T protein (aminomethyltransferase): DCS_07445 (63720088).
3) Dihydrolipoylprotein <=> Lipoylprotein. Dihydrolipoylprotein + NAD+ <=> Lipoylprotein + NADH + H+ (R03815, EC 1.8.1.4). Catalysed by dihydrolipoyl dehydrogenase: DCS_01842.
4) From the substrate of step 2: Glycine + Tetrahydrofolate <=> Ammonia + 5,10-Methylenetetrahydrofolate. Glycine + Tetrahydrofolate + NAD+ <=> 5,10-Methylenetetrahydrofolate + Ammonia + CO2 + NADH + H+ (R01221, EC 1.4.1.27). Catalysed by glycine cleavage system P protein (glycine dehydrogenase): DCS_02097; dihydrolipoyl dehydrogenase: DCS_01842; glycine cleavage system T protein (aminomethyltransferase): DCS_07445; glycine cleavage system H protein: DCS_02024 (63714667).

Galactose degradation, Leloir pathway, galactose => alpha-D-glucose-1P (module M00632, complete in this genome)
1) D-Galactose <=> alpha-D-Galactose (R10619, EC 5.1.3.3). Catalysed by aldose 1-epimerase: DCS_02345 (63714988), DCS_06811 (63719454).
2) alpha-D-Galactose <=> alpha-D-Galactose 1-phosphate. ATP + alpha-D-Galactose <=> ADP + alpha-D-Galactose 1-phosphate (R01092, EC 2.7.1.6). Catalysed by galactokinase: DCS_06447 (63719090).
3) alpha-D-Galactose 1-phosphate + UDP-glucose <=> UDP-alpha-D-galactose + D-Glucose 1-phosphate. UDP-glucose + alpha-D-Galactose 1-phosphate <=> D-Glucose 1-phosphate + UDP-alpha-D-galactose (R00955, EC 2.7.7.12). Catalysed by UDPglucose--hexose-1-phosphate uridylyltransferase: DCS_02512 (63715155).
4) UDP-alpha-D-galactose <=> UDP-glucose. UDP-glucose <=> UDP-alpha-D-galactose (R00291, EC 5.1.3.2). Catalysed by UDP-glucose 4-epimerase: DCS_01957 (63714600), DCS_02494 (63715137).

Leucine biosynthesis, 2-oxoisovalerate => 2-oxoisocaproate (module M00432, complete in this genome)
1) 3-Methyl-2-oxobutanoic acid + Acetyl-CoA <=> alpha-Isopropylmalate. alpha-Isopropylmalate + CoA <=> Acetyl-CoA + 3-Methyl-2-oxobutanoic acid + H2O (R01213, EC 2.3.3.13). Catalysed by 2-isopropylmalate synthase: DCS_07893 (63720536).
2) alpha-Isopropylmalate => (2R,3S)-3-Isopropylmalate. alpha-Isopropylmalate <=> 2-Isopropylmaleate + H2O (R03968, EC 4.2.1.33). Catalysed by 3-isopropylmalate dehydratase: DCS_00675 (63713318). Then: (2R,3S)-3-Isopropylmalate <=> 2-Isopropylmaleate + H2O (R04001, EC 4.2.1.33). Catalysed by 3-isopropylmalate dehydratase: DCS_00675.
3) (2R,3S)-3-Isopropylmalate <=> 4-Methyl-2-oxopentanoate. (2R,3S)-3-Isopropylmalate + NAD+ <=> (2S)-2-Isopropyl-3-oxosuccinate + NADH + H+ (R04426, EC 1.1.1.85). Catalysed by 3-isopropylmalate dehydrogenase: DCS_01329 (63713972). Then: 4-Methyl-2-oxopentanoate + CO2 <=> (2S)-2-Isopropyl-3-oxosuccinate (R01652). Non-enzymatic.

Fatty acid biosynthesis, initiation (module M00082, complete in this genome)
1) Acetyl-CoA <=> Malonyl-CoA. ATP + Acetyl-CoA + HCO3- <=> ADP + Orthophosphate + Malonyl-CoA (R00742, EC 6.4.1.2). Catalysed by acetyl-CoA carboxylase / biotin carboxylase 1: DCS_03346 (63715989).
2) Malonyl-CoA <=> Malonyl-[acyl-carrier protein]. Malonyl-CoA + Acyl-carrier protein <=> CoA + Malonyl-[acyl-carrier protein] (R01626, EC 2.3.1.86). Catalysed by fatty acid synthase subunit beta, fungi type: DCS_00044, DCS_00749.
3) From the substrate of step 1: Acetyl-CoA <=> Acetyl-[acyl-carrier protein]. Acetyl-CoA + Acyl-carrier protein <=> CoA + Acetyl-[acyl-carrier protein] (R01624, EC 2.3.1.86). Catalysed by fatty acid synthase subunit beta, fungi type: DCS_00044, DCS_00749.
4) Acetyl-[acyl-carrier protein] + Malonyl-[acyl-carrier protein] <=> Acetoacetyl-[acp]. Reaction R04355 (DCS_00045, DCS_00748, DCS_01256), as in step 1 of module M00083.

Triacylglycerol biosynthesis (module M00089, complete in this genome)
1) sn-Glycerol 3-phosphate <=> 1-Acyl-sn-glycerol 3-phosphate. sn-Glycerol 3-phosphate + Acyl-CoA <=> 1-Acyl-sn-glycerol 3-phosphate + CoA (R00851, EC 2.3.1.15). Catalysed by glycerol-3-phosphate O-acyltransferase / dihydroxyacetone phosphate acyltransferase: DCS_06954 (63719597).
2) 1-Acyl-sn-glycerol 3-phosphate <=> Phosphatidate. Phosphatidate + CoA <=> 1-Acyl-sn-glycerol 3-phosphate + Acyl-CoA (R02241, EC 2.3.1.51). Catalysed by lysophosphatidate acyltransferase: DCS_01355 (63713998); lysophospholipid acyltransferase: DCS_07833 (63720476); TAG lipase / steryl ester hydrolase / phospholipase A2 / LPA acyltransferase: DCS_04663 (63717306); 1-acylglycerol-3-phosphate O-acyltransferase: DCS_04149 (63716792).
3) Phosphatidate <=> 1,2-Diacyl-sn-glycerol. Phosphatidate + H2O <=> 1,2-Diacyl-sn-glycerol + Orthophosphate (R02239, EC 3.1.3.4). Catalysed by phosphatidate phosphatase LPIN: DCS_06651 (63719294).
4) 1,2-Diacyl-sn-glycerol <=> Triacylglycerol. Triacylglycerol + CoA <=> 1,2-Diacyl-sn-glycerol + Acyl-CoA (R02251, EC 2.3.1.20). Catalysed by diacylglycerol O-acyltransferase 1: DCS_01264 (63713907).

UDP-GlcNAc biosynthesis, eukaryotes, Fru-6P => UDP-GlcNAc (module M00892, complete in this genome)
1) D-Fructose 6-phosphate <=> D-Glucosamine 6-phosphate. L-Glutamine + D-Fructose 6-phosphate <=> L-Glutamate + D-Glucosamine 6-phosphate (R00768, EC 2.6.1.16). Catalysed by glutamine---fructose-6-phosphate transaminase (isomerizing): DCS_07396 (63720039).
